One subsystem of SRR9220317.asm1 (Gibbons-Lab/2021_microbiome_course_data), a genome-scale metabolic model of an organism or community that the file does not name: 4 reactions and 2 genes.
The model file names no subsystems; reactions are grouped by the subsystem or pathway that their identifiers have in BiGG, VMH, KEGG or MetaCyc, so a group may be only a fragment of its pathway.

reaction | equation | compartment | EC | gene rule | PMID
Alpha-glucuronidase, de-branching xylan | H2O + Xylan (4 backbone units, 1 glcur side chain) <-> D-Glucuronate + Xylotetraose | cytosol | - | - | -
Exo-xylosidase | 3 H2O + Xylotetraose <-> 4 D-Xylose | cytosol | - | k141_8_28 or k141_8_37 | -
Exo-xylosidase | 2 H2O + Xylotriose <-> 3 D-Xylose | cytosol | - | k141_8_28 or k141_8_37 | -
Exo-xylosidase | H2O + Xylobiose <-> 2 D-Xylose | cytosol | - | k141_8_28 or k141_8_37 | -

Genes: k141_8_28, k141_8_37

Subsystem: Xylan Metabolism